One subsystem of AGORA2 Enterococcus faecalis B2687, a genome-scale metabolic model of Enterococcus faecalis B2687, version 2.01: 3 reactions and 5 genes.

1. Acetyl Coenzyme A Carboxylase, EC 6.4.1.2
   Acetyl-CoA + ATP + Bicarbonate => ADP + H+ + Malonyl-CoA + phosphate  (cytosol)
   Genes: SOK_RS05825
   Rhea 11311; KEGG R00742; MetaNetX MNXR95219

2. Malonyl Coenzyme A-Acp Transacylase, EC 2.3.1.85
   acyl carrier protein + Malonyl-CoA <=> CoA + Malonyl-[acyl-carrier protein]  (cytosol)
   Genes: SOK_RS20120
   MetaNetX MNXR35619

3. Acetyl Coenzyme A Acp Transacylase, EC 2.3.1.38
   acyl carrier protein + Acetyl-CoA <=> Acetyl-ACP + CoA  (cytosol)
   Genes: SOK_RS20135 and (SOK_RS07880 or SOK_RS20110)
   MetaNetX MNXR35617

Subsystem: Fatty acid oxidation